MEint2297 (celawson87/reverseEcology), a genome-scale metabolic model of an organism or community that the file does not name: subsystems with one or two reactions
The model file names no subsystems; reactions are grouped by the subsystem or pathway that their identifiers have in BiGG, VMH, KEGG or MetaCyc, so a group may be only a fragment of its pathway.

1. Butanoyl-CoA:(acceptor) 2,3-oxidoreductase, EC 1.3.1.44, 1.3.8.1
   NADH + Crotonyl-CoA + H+ => NAD + Butyryl-CoA  (cytosol)
   Genes: MEint2297_CDS_2525 or MEint2297_CDS_1488
Subsystem: Lysine degradation

1. myo-Inositol:NAD+ 2-oxidoreductase, EC 1.1.1.18
   NAD + L-Inositol <=> H+ + NADH + 2-Inosose  (cytosol)
   Genes: MEint2297_CDS_2397 or MEint2297_CDS_1507
Subsystem: Streptomycin biosynthesis

1. 1-Deoxy-D-xylulose-5-phosphate pyruvate-lyase (carboxylating), EC 2.2.1.7
   H+ + Pyruvate + Glyceraldehyde3-phosphate => CO2 + 1-deoxy-D-xylulose5-phosphate  (cytosol)
   Genes: MEint2297_CDS_1626
2. ATP:thiamin-phosphate phosphotransferase, EC 2.7.4.16
   Thiamine phosphate + ATP <=> TPP + ADP  (cytosol)
   Genes: MEint2297_CDS_1593
Subsystem: Thiamine metabolism

1. UTP:alpha-D-hexose-1-phosphate uridylyltransferase, EC 2.7.7.10
   UTP + D-Galactose 1-phosphate <=> UDP-galactose + PPi  (cytosol)
   Genes: MEint2297_CDS_1500
2. ATP:D-tagatose-6-phosphate 1-phosphotransferase, EC 2.7.1.11, 2.7.1.144, 2.7.1.56
   ATP + D-Tagatose 6-phosphate <=> D-Tagatose 1,6-biphosphate + ADP  (cytosol)
   Genes: MEint2297_CDS_1675
Subsystem: Galactose metabolism

1. GTP 7,8-8,9-dihydrolase, EC 3.5.4.16
   GTP + H2O => H+ + 7,8-Dihydroneopterin 3'-triphosphate + Formate  (cytosol)
   Genes: MEint2297_CDS_1772 or MEint2297_CDS_2587
Subsystem: superpathway of chorismate metabolism

1. L-Alanine racemase, EC 5.1.1.1
   L-Alanine <=> D-Alanine  (cytosol)
   Genes: MEint2297_CDS_2174
2. D-AlanineD-Alanine ligase (ADP-forming), EC 6.3.2.4
   2 D-Alanine + ATP => H+ + Ala-Ala + Phosphate + ADP  (cytosol)
   Genes: MEint2297_CDS_1591
Subsystem: D-Alanine metabolism

1. Pantoate beta alanine ligase AMP forming, EC 6.3.2.1
   ATP + Pantoate + beta-Alanine => PPi + PAN + AMP  (cytosol)
   Genes: MEint2297_CDS_1768 or MEint2297_CDS_2583
2. 3-Oxopropanoate:NAD+ oxidoreductase (decarboxylating,, EC 1.2.1.18, 1.2.1.27
   CoA + NAD + 3-Oxopropanoate <=> NADH + Acetyl-CoA + CO2  (cytosol)
   Genes: MEint2297_CDS_2005 or MEint2297_CDS_2257
Subsystem: beta-Alanine metabolism

1. Glycerol:NAD+ oxidoreductase, EC 1.1.1.-, 1.1.1.1, 1.1.1.21
   NAD + Glycerol <=> H+ + NADH + D-Glyceraldehyde  (cytosol)
   Genes: MEint2297_CDS_2144 or MEint2297_CDS_1860 or MEint2297_CDS_1367
2. D-Glyceraldehyde:NAD+ oxidoreductase, EC 1.2.1.3
   H2O + D-Glyceraldehyde + NAD => 2 H+ + NADH + Glycerate  (cytosol)
   Genes: MEint2297_CDS_2212 or MEint2297_CDS_1571 or MEint2297_CDS_2213
Subsystem: Glycerolipid metabolism

1. Acetoacetate:CoA ligase (AMP-forming), EC 6.2.1.16
   H+ + Acetoacetate + ATP + CoA => Acetoacetyl-CoA + AMP + PPi  (cytosol)
   Genes: MEint2297_CDS_1506 or (MEint2297_CDS_1935 and unknown gene)
Subsystem: Butanoate metabolism

1. GGTT, EC 2.5.1.81
   Geranylgeranyl diphosphate + Isopentenyldiphosphate => PPi + pendp  (cytosol)
   Genes: MEint2297_CDS_1721
Subsystem: ophiobolin F biosynthesis

1. 2,5-Dihydro-5-oxofuran-2-acetate lyase (decyclizing), EC 5.5.1.1
   Muconolactone <=> H+ + cis,cis-Muconate  (cytosol)
   Genes: MEint2297_CDS_2232 or MEint2297_CDS_2242
Subsystem: catechol degradation to beta-ketoadipate

1. membrane alanyl aminopeptidase, EC 3.4.11.1, 3.4.11.2, 3.4.11.23
   H2O + Cys-Gly <=> L-Cysteine + Glycine  (cytosol)
   Genes: MEint2297_CDS_2485 or (MEint2297_CDS_2291 or MEint2297_CDS_2315)
Subsystem: Glutathione metabolism

1. D-Fructose 6-phosphate:D-glyceraldehyde-3-phosphate glycolaldehyde, EC 2.2.1.1
   Glyceraldehyde3-phosphate + D-fructose-6-phosphate <=> D-Erythrose4-phosphate + D-Xylulose5-phosphate  (cytosol)
   Genes: MEint2297_CDS_2099
2. Sedoheptulose 1,7-bisphosphate D-glyceraldehyde-3-phosphate-lyase, EC 4.1.2.-, 4.1.2.13
   Sedoheptulose 1,7-bisphosphate <=> Glycerone-phosphate + D-Erythrose4-phosphate  (cytosol)
   Genes: MEint2297_CDS_1546
Subsystem: Carbon fixation in photosynthetic organisms

1. ATP synthase (four protons for one ATP), EC 3.6.3.14, 7.1.2.2
   Phosphate [cytosol] + 4 H+ [extracellular] + ADP [cytosol] <=> 3 H+ [cytosol] + H2O [cytosol] + ATP [cytosol]
   Genes: unknown genes and MEint2297_CDS_1920 and unknown genes and MEint2297_CDS_1919
Subsystem: ATP biosynthesis

1. ATP:Sedoheptulose 7-phosphate 1-phosphotransferase, EC 2.7.1.11
   Sedoheptulose7-phosphate + ATP <=> ADP + Sedoheptulose 1,7-bisphosphate  (cytosol)
   Genes: MEint2297_CDS_1675
Subsystem: sedoheptulose bisphosphate bypass

1. fatty-acid--CoA ligase (octadecanoate), EC 6.2.1.3
   H+ + ATP + ocdca + CoA => PPi + strcoa + AMP  (cytosol)
   Genes: MEint2297_CDS_1935
2. fatty-acid--CoA ligase (tetradecanoate), EC 6.2.1.3
   H+ + ATP + Myristic acid + CoA => Myristoyl-CoA + AMP + PPi  (cytosol)
   Genes: MEint2297_CDS_1935
Subsystem: long-chain fatty acid activation

1. (S)-3-Hydroxybutanoyl-CoA hydro-lyase, EC 4.2.1.-, 4.2.1.17, 4.2.1.55
   (S)-3-Hydroxybutyryl-CoA <=> Crotonyl-CoA + H2O  (cytosol)
   Genes: MEint2297_CDS_1944
2. Acetyl-CoA:acetyl-CoA C-acetyltransferase, EC 2.3.1.9
   2 Acetyl-CoA <=> Acetoacetyl-CoA + CoA  (cytosol)
   Genes: MEint2297_CDS_1628
Subsystem: Fatty Acid Degradation

1. NADH dehydrogenase (ubiquinone-8 ), EC 1.6.5.2, 1.6.5.3, 1.6.5.9
   Ubiquinone-8 + NADH + H+ => NAD + Ubiquinol-8  (cytosol)
   Genes: MEint2297_CDS_2161
2. succinate dehydrogenase (irreversible), EC 1.3.5.1, 1.3.99.1
   Ubiquinone-8 + Succinate <=> Ubiquinol-8 + Fumarate  (cytosol)
   Genes: (MEint2297_CDS_2747 and (MEint2297_CDS_2746 or MEint2297_CDS_2745)) or (MEint2297_CDS_2746 or MEint2297_CDS_2745)
Subsystem: aerobic respiration I (cytochrome c)

1. 3 Hydroxybutanoate NAD oxidoreductase, EC 1.1.1.30
   NAD + (R)-3-Hydroxybutanoate <=> H+ + Acetoacetate + NADH  (cytosol)
   Genes: MEint2297_CDS_2385
Subsystem: Synthesis and degradation of ketone bodies

1. Carbonic acid hydro-lyase, EC 4.2.1.1
   H2CO3 + H+ <=> CO2 + H2O  (cytosol)
   Genes: MEint2297_CDS_2163
Subsystem: Nitrogen metabolism

1. dihydoorotic acid dehydrogenase (quinone8), EC 1.3.3.1, 1.3.5.2
   Ubiquinone-8 + S-Dihydroorotate => Ubiquinol-8 + Orotate  (cytosol)
   Genes: MEint2297_CDS_1387 and MEint2297_CDS_1386
Subsystem: superpathway of histidine, purine, and pyrimidine biosynthesis

1. alpha-D-Glucoside glucohydrolase, EC 3.2.1.20
   Maltose + H2O => 2 D-Glucose  (cytosol)
   Genes: (MEint2297_CDS_2491 or MEint2297_CDS_1883) or (MEint2297_CDS_2511 or MEint2297_CDS_2441)
Subsystem: Starch and sucrose metabolism

1. L-Phenylalanine:2-oxoglutarate aminotransferase, EC 2.6.1.1, 2.6.1.5, 2.6.1.57
   2-Oxoglutarate + L-Phenylalanine <=> Phenylpyruvate + L-Glutamate  (cytosol)
   Genes: MEint2297_CDS_1840 and unknown gene
Subsystem: Phenylalanine metabolism

1. 3-Hydroxy-L-kynurenine hydrolase, EC 3.7.1.3
   H2O + 3-Hydroxy-L-kynurenine => H+ + 3-Hydroxyanthranilate + L-Alanine  (cytosol)
   Genes: MEint2297_CDS_2421
2. L-tryptophan:oxygen 2,3-oxidoreductase (decyclizing), EC 1.13.11.11, 1.13.11.52
   L-Tryptophan + O2 => N-Formylkynurenine  (cytosol)
   Genes: MEint2297_CDS_2420
Subsystem: Tryptophan metabolism

1. UDP-N-acetylglucosamine:undecaprenylphosphate N-acetylglucosamine -1-phosphate transferase, EC 2.7.8.33
   UDP-N-acetylglucosamine + Undecaprenylphosphate <=> UMP + Undecaprenyl diphospho N-acetyl-glucosamine  (cytosol)
   Genes: MEint2297_CDS_2112
Subsystem: enterobacterial common antigen biosynthesis

1. Succinate:(acceptor) oxidoreductase, EC 1.3.99.1
   FADH2 + Fumarate => FAD + Succinate  (cytosol)
   Genes: MEint2297_CDS_2747 and unknown gene and (MEint2297_CDS_2746 or MEint2297_CDS_2745)
Subsystem: Carbon fixation pathways in prokaryotes